A KEGG organism pathway
Organism: Brevundimonas sp. 'scallop' (Prokaryotes > Bacteria > Alphaproteobacteria > Brevundimonas)
The steps and any description are KEGG's general ones. This genome's genes are matched to them by orthology.

[Reactions]
  Formaldehyde => Formate. Formaldehyde + NAD+ + H2O <=> Formate + NADH + H+ (R00604, EC 1.2.1.46). Catalysed by glutathione-independent formaldehyde dehydrogenase: E4341_13800.
  trans-3-Chloro-2-propene-1-ol => trans-3-Chloroallyl aldehyde. trans-3-Chloro-2-propene-1-ol + NAD+ <=> trans-3-Chloroallyl aldehyde + NADH + H+ (R05233, EC 1.1.1.1). Catalysed by alcohol dehydrogenase: E4341_14815; S-(hydroxymethyl)glutathione dehydrogenase / alcohol dehydrogenase: E4341_13795, E4341_14055.
  cis-3-Chloro-2-propene-1-ol => cis-3-Chloroallyl aldehyde. cis-3-Chloro-2-propene-1-ol + NAD+ <=> cis-3-Chloroallyl aldehyde + NADH + H+ (R05234, EC 1.1.1.1). Catalysed by alcohol dehydrogenase: E4341_14815; S-(hydroxymethyl)glutathione dehydrogenase / alcohol dehydrogenase: E4341_13795, E4341_14055.

This pathway is Chloroalkane and chloroalkene degradation - Brevundimonas sp. 'scallop'.
KEGG pathway bres00625
Class: Metabolism > Xenobiotics biodegradation and metabolism
